Coxiella_burnetii_RSA_493_SEED_model (yw595/SEED): genome-scale metabolic model of Coxiella burnetii RSA 493
File Seed227377.1.xml in the GitHub repository yw595/SEED.

The model has 844 reactions, 895 metabolites and 482 genes. Metabolites by compartment: cytosol 820, extracellular 75.

Subsystems (reactions, genes):
- Reactions with no subsystem: 428, 153
- Exchange and demand reactions: 38, 0
- pyrimidine conversions: 29, 13
- Fatty Acid Biosynthesis FASII: 25, 10
- Purine conversions: 20, 9
- TCA Cycle: 14, 14
- Folate Biosynthesis: 12, 11
- KDO2-Lipid A biosynthesis: 12, 11
- De Novo Purine Biosynthesis: 11, 10
- Methionine Biosynthesis: 9, 7
- Leucine Degradation and HMG-CoA Metabolism: 9, 11
- Coenzyme A Biosynthesis: 9, 7
- Heme and Siroheme Biosynthesis: 9, 8
- NAD and NADP cofactor biosynthesis global: 8, 7
- Tryptophan synthesis: 8, 8
- n-Phenylalkanoic acid degradation: 8, 4
- Riboflavin, FMN and FAD metabolism: 8, 5
- Ubiquinone Biosynthesis: 7, 7
- Common Pathway For Synthesis of Aromatic Compounds (DAHP synthase to chorismate): 7, 10
- Isoleucine degradation: 7, 8
- Pyridoxin (Vitamin B6) Biosynthesis: 7, 6
- Valine degradation: 7, 7
- Glutamine, Glutamate, Aspartate and Asparagine Biosynthesis: 6, 7
- Mevalonate Branch of Isoprenoid Biosynthesis: 6, 6
- Glycerol and Glycerol-3-phosphate Uptake and Utilization: 6, 4
- Thiamin biosynthesis: 6, 4
- Lysine Biosynthesis DAP Pathway: 5, 5
- Formaldehyde assimilation: Ribulose monophosphate pathway: 5, 4
- Pentose phosphate pathway: 4, 3
- Sialic Acid Metabolism: 4, 3
- Pyruvate metabolism II: acetyl-CoA, acetogenesis from pyruvate: 4, 3
- Glycolysis and Gluconeogenesis: 4, 4
- Methylcitrate cycle: 4, 4
- Pterin biosynthesis: 4, 1
- Biotin biosynthesis: 4, 4
- LOS core oligosaccharide biosynthesis: 4, 3
- Inositol catabolism: 3, 2
- dTDP-rhamnose synthesis: 3, 4
- Aromatic amino acid degradation: 3, 1
- Deoxyribose and Deoxynucleoside Catabolism: 3, 2
- Polyamine Metabolism: 3, 2
- Inorganic Sulfur Assimilation: 3, 2
- Pyruvate metabolism I: anaplerotic reactions, PEP: 3, 3
- MLST: 3, 2
- Proline, 4-hydroxyproline uptake and utilization: 3, 1
- Macromolecule biosynthesis: 3, 106
- Branched-Chain Amino Acid Biosynthesis: 2, 1
- Acetyl-CoA fermentation to Butyrate: 2, 1
- Butanol Biosynthesis: 2, 3
- Pyruvate Alanine Serine Interconversions: 2, 2
- Threonine degradation: 2, 2
- Carotenoids: 2, 2
- Arginine and Ornithine Degradation: 2, 2
- Proline Synthesis: 2, 1
- Serine Biosynthesis: 2, 2
- Glycine cleavage system: 2, 4
- Protection from Reactive Oxygen Species: 2, 3
- Threonine and Homoserine Biosynthesis: 2, 2
- Methylglyoxal Metabolism: 2, 2
- Ribitol, Xylitol, Arabitol, Mannitol and Sorbitol utilization: 1, 1
- CMP-N-acetylneuraminate Biosynthesis: 1, 1
- Methicillin resistance in Staphylococci: 1, 1
- Histidine Biosynthesis: 1, 1
- D-ribose utilization: 1, 1
- Xylose utilization: 1, 1
- Lysine degradation: 1, 1
- D-Tagatose and Galactitol Utilization: 1, 2
- Nudix proteins (nucleoside triphosphate hydrolases): 1, 1
- N-linked Glycosylation in Bacteria: 1, 4
- Di-Inositol-Phosphate biosynthesis: 1, 1
- Sucrose Metabolism: 1, 1
- Phenylalanine synthesis: 1, 2
- One-carbon metabolism by tetrahydropterines: 1, 1
- Glutathione synthesis: 1, 1
- Trehalose Uptake and Utilization: 1, 1
- Mannose Metabolism: 1, 1
- Hexitol degradation: 1, 2
- Calvin-Benson cycle: 1, 1
- Serine-glyoxylate cycle: 1, 1
- Menaquinone and Phylloquinone Biosynthesis: 1, 1
- Lipid A-Ara4N pathway ( Polymyxin resistance ): 1, 2
- tRNA processing: 1, 5
- Murein hydrolase regulation and cell death: 1, 1
- Glu-tRNA(Gln) transamidation: 1, 1
- Glyoxylate bypass: 1, 1
- Chorismate Synthesis: 1, 3
- tRNA modification Archaea Henri: 1, 1
- Alanine biosynthesis: 1, 1
- D-Galacturonate Utilization: 1, 1

Biomass reaction Biomass: 34.7965 H2O + 40.1701 ATP + 0.00594512 NAD + 0.00594512 NADP + 0.00594512 CoA + 0.00594512 FAD + 0.00594512 Pyridoxal phosphate + 0.00594512 S-Adenosyl-L-methionine + 0.256013 L-Glutamate + 0.00594512 Mn2+ + 0.595803 Glycine + 0.00594512 Zn2+ + 0.500058 L-Alanine + 0.209101 GTP + 0.333546 L-Lysine + 0.234679 L-Aspartate + 0.00594512 Sulfate + 0.288275 L-Arginine + 0.129877 CTP + 0.256013 L-Glutamine + 0.209702 L-Serine + 0.00594512 Cu2+ + 0.149341 L-Methionine + 0.140267 UTP + 0.00594512 Ca2+ + 0.0551573 L-Tryptophan + 0.180562 L-Phenylalanine + 0.134251 L-Tyrosine + 0.0889802 L-Cysteine + 0.00594512 Cl- + 0.438657 L-Leucine + 0.0134865 dATP + 0.0926226 L-Histidine + 0.215426 L-Proline + 0.234679 L-Asparagine + 0.00594512 Co2+ + 0.411598 L-Valine + 0.246647 L-Threonine + 0.00594512 K+ + 0.00594512 Riboflavin + 0.0100086 dGTP + 0.00594512 Mg_Mg + 0.00594512 Spermidine + 0.282551 L-Isoleucine + 0.0100086 dCTP + 0.0134865 TTP + 0.0290879 Bactoprenyl diphosphate + 0.00594512 Fe2+ + 0.00594512 fe3 + 0.00594512 ACP + 0.00594512 2-Demethylmenaquinone 8 + 0.0290879 core oligosaccharide lipid A + 0.00594512 Menaquinone 8 + 0.0290879 Peptidoglycan polymer (n subunits) + Protein biosynthesis + DNA replication + RNA transcription => 40 ADP + 39.9941 Phosphate + 0.602393 PPi + 40 H+ + Biomass + 0.00594512 apo-ACP + 0.0290879 Peptidoglycan polymer (n-1 subunits)